Pyruvate metabolism in an organism or community that the file does not name
Subsystem of SRR9222209.asm1 (Gibbons-Lab/2021_microbiome_course_data), a genome-scale metabolic model of an organism or community that the file does not name. It holds 20 reactions and 31 genes.
The model file names no subsystems; reactions are grouped by the subsystem or pathway that their identifiers have in BiGG, VMH, KEGG or MetaCyc, so a group may be only a fragment of its pathway.

1. Acetate kinase (ACKr), EC 2.7.2.1, 2.7.2.15
   Acetate + ATP <-> Acetyl phosphate + ADP  (cytosol)
   Genes: k141_119_45 or k141_55_1
   Rhea 11352, 11353; KEGG R00315; MetaNetX MNXR95269

2. Phosphotransacetylase (PTAr), EC 2.3.1.8
   Acetyl-CoA + Phosphate <-> Acetyl phosphate + Coenzyme A  (cytosol)
   Genes: k141_94_3
   Rhea 19521, 19522; KEGG R00230; MetaNetX MNXR103319

3. Alcohol dehydrogenase (L-lactaldehyde) (ALCD22_L), EC 1.1.1.21, 1.1.1.6, 1.1.1.78
   L-Lactaldehyde + Nicotinamide adenine dinucleotide <-> H+ + Methylglyoxal + Nicotinamide adenine dinucleotide - reduced  (cytosol)
   Genes: k141_119_70 or k141_81_41
   KEGG R02531, R10715; MetaNetX MNXR95715

4. MLG
   Reduced glutathione + H+ + Methylglyoxal -> S-lactoyl-glutathione  (cytosol)
   Genes: k141_44_29

5. SLGH
   H2O + S-lactoyl-glutathione -> Reduced glutathione + 2 H+ + D-Lactate  (cytosol)
   Genes: k141_25_4

6. D-Lactaldehyde NAD+ oxidoreductase (glutathione-formylating) (LALDO)
   Reduced glutathione + D-Lactaldehyde + Nicotinamide adenine dinucleotide <-> H+ + (R)-S-Lactoylglutathione + Nicotinamide adenine dinucleotide - reduced  (cytosol)
   Genes: k141_119_70
   KEGG R03082; MetaNetX MNXR101009

7. D-lactate dehydrogenase (LDH_D), EC 1.1.1.28
   D-Lactate + Nicotinamide adenine dinucleotide <-> H+ + Nicotinamide adenine dinucleotide - reduced + Pyruvate  (cytosol)
   Genes: k141_5_4 or k141_83_4 or k141_92_105
   Rhea 16369, 16370; KEGG R00704; MetaNetX MNXR101037

8. D3AIBT
   D-3-Amino-isobutanoate + Pyruvate <-> 2-Methyl-3-oxopropanoate + L-Alanine  (cytosol)

9. Pyruvate formate lyase (PFL), EC 2.3.1.54
   Coenzyme A + Pyruvate -> Acetyl-CoA + Formate  (cytosol)
   Genes: k141_109_45 or k141_109_46 or k141_109_48 or k141_72_3 or k141_72_4 or (k141_109_45 and k141_109_46) or (k141_109_45 and k141_109_48) or (k141_109_45 and k141_72_4) or (k141_109_45 and k141_109_46 and k141_72_4)
   Rhea 11844, 11845; KEGG R00212; MetaNetX MNXR102514

10. Acetaldehyde dehydrogenase (acetylating) (ACALD), EC 1.2.1.10
   Acetaldehyde + Coenzyme A + Nicotinamide adenine dinucleotide <-> Acetyl-CoA + H+ + Nicotinamide adenine dinucleotide - reduced  (cytosol)
   Genes: k141_26_53 or (k141_50_18 and k141_53_8)
   Rhea 23288, 23289; KEGG R00228; MetaNetX MNXR95210

11. Succinyl-CoA:acetate CoA transferase (SUCOAACTr), EC 2.8.3.18
   Acetate + Succinyl-CoA <-> Acetyl-CoA + Succinate  (cytosol)
   Rhea 35711, 35712; KEGG R10343; MetaNetX MNXR104636

12. Pyruvate flavodoxin oxidoreductase (PFOR), EC 1.2.7.-, 1.2.7.1
   Coenzyme A + Flavodoxin (oxidized) - obsolete + H+ + Pyruvate -> Acetyl-CoA + CO2 + Flavodoxin (reduced) - obsolete  (cytosol)
   Genes: k141_92_201
   KEGG R10866; MetaNetX MNXR102515

13. Lactate racemase (LacR), EC 5.1.2.1
   L-Lactate <-> D-Lactate  (cytosol)
   Genes: k141_92_64
   Rhea 10960, 10961; KEGG R01450; MetaNetX MNXR101281

14. PANO
   H2O + Methylglyoxal + Nicotinamide adenine dinucleotide -> 2 H+ + Nicotinamide adenine dinucleotide - reduced + Pyruvate  (cytosol)
   Genes: k141_102_31

15. Aldose reductase (acetol) (ALR3)
   Acetol cytosol + H+ + Nicotinamide adenine dinucleotide phosphate - reduced -> (S)-Propane-1,2-diol + Nicotinamide adenine dinucleotide phosphate  (cytosol)
   Genes: k141_26_53 or k141_26_95 or k141_29_31
   MetaNetX MNXR95789

16. Sodium transport out via ABC system (NAabcO), EC 3.6.3.15, 3.6.3.7
   ATP [cytosol] + H2O [cytosol] + Sodium [cytosol] -> ADP [cytosol] + H+ [cytosol] + Sodium [extracellular space] + Phosphate [cytosol]
   Genes: k141_22_6 or (k141_104_35 and k141_104_36)
   Rhea 14633, 14634; MetaNetX MNXR101802

17. Oxaloacetate decarboxylase (OAADC), EC 1.1.1.38, 1.1.1.40, 4.1.1.3
   H+ + Oxaloacetate -> CO2 + Pyruvate  (cytosol)
   Genes: k141_92_94 or k141_94_3 or (k141_105_40 and k141_131_56)
   Rhea 15641, 15642; KEGG R00217; MetaNetX MNXR102097

18. Oxaloacetate decarboxylase sodium pump (OAADCS)
   H+ [cytosol] + 2 Sodium [cytosol] + Oxaloacetate [cytosol] -> CO2 [cytosol] + 2 Sodium [periplasm] + Pyruvate [cytosol]
   Genes: k141_105_40 and k141_131_56
   MetaNetX MNXR102098

19. Alcohol dehydrogenase  reverse rxn  acetaldehyde   ethanol (ALCD2ir), EC 1.1.1.1, 1.1.1.71
   Acetaldehyde + H+ + Nicotinamide adenine dinucleotide - reduced <-> Ethanol + Nicotinamide adenine dinucleotide  (cytosol)
   Genes: k141_116_1 or k141_119_70 or k141_131_180
   Rhea 25290, 25291; KEGG R00754; MetaNetX MNXR95725

20. Alcohol dehydrogenase (ethanol) (ALCD2x), EC 1.1.1.1, 1.1.1.71
   Ethanol + Nicotinamide adenine dinucleotide <-> Acetaldehyde + H+ + Nicotinamide adenine dinucleotide - reduced  (cytosol)
   Genes: k141_116_1 or k141_119_70 or k141_26_53 or k141_50_18 or k141_53_8
   Rhea 25290, 25291; KEGG R00754; MetaNetX MNXR95725